One subsystem of AGORA2 Escherichia coli 53638, a genome-scale metabolic model of Escherichia coli 53638, version 2.01: 3 reactions and 3 genes.

reaction | equation | compartment | EC | gene rule | PMID
Octopamine hydro-lyase (deaminating) | p-Hydroxyphenylethanolamine ⇌ (4-hydroxyphenyl)acetaldehyde + Ammonium | cytosol | - | WP_001319848.1 or EC53638_RS18495 | -
NADH:trimethylamine-N-oxide oxidoreductase, irreversible | FAD + H2O + trimethylamine → FADH2 + H+ + Trimethylamine N-oxide | cytosol | - | EC53638_RS01430 | -
NADH:trimethylamine-N-oxide oxidorductase, irreversible | 2 H+ + NADH + Trimethylamine N-oxide → H2O + NAD+ + trimethylamine | cytosol | - | EC53638_RS01430 | -

Genes: EC53638_RS01430, WP_001319848.1, EC53638_RS18495

Subsystem: Primary amine metabolism